pentose phosphate pathway (non-oxidative branch) in Streptococcus constellatus subsp. constellatus
Subsystem of Generated by homology with MetaCyc database (JunGeng/Microbiota-D3), a genome-scale metabolic model of Streptococcus constellatus subsp. constellatus. It holds 4 reactions and 3 genes.

1. transketolase;D-fructose 6-phosphate:D-glyceraldehyde-3-phosphate glycolaldehydetransferase, EC 2.2.1.1
   D-erythrose 4-phosphate + D-xylulose 5-phosphate ⇌ beta-D-fructofuranose 6-phosphate + D-glyceraldehyde 3-phosphate  (system)
   Genes: tkt [WP_006269971.1]

2. transketolase;sedoheptulose-7-phosphate:D-glyceraldehyde-3-phosphate glycoaldehyde transferase, EC 2.2.1.1
   Sedoheptulose7-phosphate + D-glyceraldehyde 3-phosphate ⇌ ribose-5-phosphate + D-xylulose 5-phosphate  (system)
   Genes: tkt [WP_006269971.1]

3. ribose-5-phosphate isomerase;ribose-5-phosphate isomerase A;ribose 5-phosphate isomerase, EC 5.3.1.6
   ribose-5-phosphate ⇌ D-ribulose 5-phosphate  (system)
   Genes: rpiA [WP_003068551.1]

4. ribulose-phosphate 3-epimerase;ribulose phosphate 3-epimerase;pentose-5-phosphate 3-epimerase, EC 5.1.3.1
   D-ribulose 5-phosphate ⇌ D-xylulose 5-phosphate  (system)
   Genes: rpe [WP_006269426.1]

Genes: tkt, rpe, rpiA